Tryptophan metabolism in Arthrobacter luteolus
Subsystem of 98672.5 (emmamglass/ProbioticsAndWomensHealth), a genome-scale metabolic model of Arthrobacter luteolus. It holds 14 reactions and 24 genes.
The model file names no subsystems; reactions are grouped by the subsystem or pathway that their identifiers have in BiGG, VMH, KEGG or MetaCyc, so a group may be only a fragment of its pathway.
Identifiers like rhz:RHPLAN_49880 are KEGG genes, often of other species, which seem to stand in for this genome's matching genes.

1. 2-Amino-3-carboxymuconate semialdehyde carboxy-lyase, EC 4.1.1.45
   2-Amino-3-carboxymuconate semialdehyde + H+ → 2-Aminomuconate semialdehyde + CO2  (cytosol)
   Genes: rhz:RHPLAN_49880 or sno:Snov_0200

2. Indole Acetamide Hydrolase, EC 3.5.1.4
   Indole-3-acetamide + H2O → Indoleacetate + NH3  (cytosol)
   Genes: mtem:GCE86_24145 or acry:AC20117_07675 or aau:AAur_3573 or lagg:B0E33_10030 or vei:Veis_0353 or acry:AC20117_12895 or mvq:MYVA_1393

3. Indole-3-acetaldehyde:NAD+ oxidoreductase, EC 1.2.1.3
   Indoleacetaldehyde + H2O + NAD ⇌ NADH + 2 H+ + Indoleacetate  (cytosol)
   Genes: bme:BMEII0141 or kau:B6264_05070 or sld:T261_0279

4. Aryl-formylamine amidohydrolase, EC 3.5.1.9
   5-Hydroxy-N-formylkynurenine + H2O ⇌ 5-Hydroxykynurenine + Formate + H+  (cytosol)
   Genes: egn:BMF35_a1347 or ege:EM595_0835 or toy:FO059_00295

5. Arylformamidase, EC 3.5.1.9
   N-Formylkynurenine + H2O ⇌ L-Kynurenine + Formate + H+  (cytosol)
   Genes: egn:BMF35_a1347 or ege:EM595_0835 or toy:FO059_00295

6. N-Formylanthranilate amidohydrolase, EC 3.5.1.9
   Formylanthranilate + H2O ⇌ Formate + H+ + Anthranilate  (cytosol)
   Genes: egn:BMF35_a1347 or ege:EM595_0835 or toy:FO059_00295

7. L-Kynurenine hydrolase, EC 3.7.1.3
   L-Kynurenine + H2O → L-Alanine + H+ + Anthranilate  (cytosol)
   Genes: sxi:SXIM_28820 or acry:AC20117_18475

8. 3-Hydroxy-L-kynurenine hydrolase, EC 3.7.1.3
   3-Hydroxy-L-kynurenine + H2O → L-Alanine + H+ + 3-Hydroxyanthranilate  (cytosol)
   Genes: sxi:SXIM_28820 or acry:AC20117_18475

9. Hydorogen-peroxide:hydrogen-peroxide oxidoreductase, EC 1.11.1.21, 1.11.1.6
   2 3-Hydroxyanthranilate + 4 O2 → 2 O2- + Cinnavalininate + 2 H2O2 + 2 H+  (cytosol)
   Genes: arq:BWQ92_04300 or gob:Gobs_2125 or oek:FFI11_011850 or rsa:RSal33209_0845

10. 5-Hydroxyindoleacetaldehyde:NAD+ oxidoreductase, EC 1.2.1.3
   5-Hydroxyindoleacetaldehyde + H2O + NAD ⇌ 5-Hydroxyindoleacetate + NADH + 2 H+  (cytosol)
   Genes: bme:BMEII0141 or kau:B6264_05070 or sld:T261_0279

11. 2-Aminomuconate Aminohydrolase, EC 3.5.99.5
   o-Aminomuconate + H2O → 4-Oxalocrotonate + NH3  (cytosol)
   Genes: sufl:FIL70_14010

12. 2-Oxoadipate Dehydrogenase Complex, EC 1.2.4.2, 1.8.1.4, 2.3.1.61
   NAD + CoA + 2-Oxoadipate ⇌ NADH + CO2 + Glutaryl-CoA  (cytosol)
   Genes: ach:Achl_2379

13. L-tryptophan:oxygen 2,3-oxidoreductase (decyclizing), EC 1.13.11.11, 1.13.11.52
   O2 + L-Tryptophan → N-Formylkynurenine  (cytosol)
   Genes: acry:AC20117_03010

14. Formylkynurenine hydrolase, EC 3.7.1.3
   H2O + N-Formylkynurenine → L-Alanine + H+ + Formylanthranilate  (cytosol)
   Genes: sxi:SXIM_28820 or acry:AC20117_18475